A KEGG organism pathway
Organism: Ruminiclostridium herbifermentans (Prokaryotes > Bacteria > Clostridia > Ruminiclostridium) (part 1 of 6)
The steps and any description are KEGG's general ones. This genome's genes are matched to them by orthology.

[Reaction sequence 1]
1) Acetyl-[acyl-carrier protein] + Malonyl-[acyl-carrier protein] <=> Acetoacetyl-[acp]. Acetyl-[acyl-carrier protein] + Malonyl-[acyl-carrier protein] <=> Acetoacetyl-[acp] + CO2 + Acyl-carrier protein (R04355, EC 2.3.1.179). Catalysed by 3-oxoacyl-[acyl-carrier-protein] synthase II: fabF (EHE19_010570).
2) Acetoacetyl-[acp] <=> (3R)-3-Hydroxybutanoyl-[acyl-carrier protein]. (3R)-3-Hydroxybutanoyl-[acyl-carrier protein] + NADP+ <=> Acetoacetyl-[acp] + NADPH + H+ (R04533, EC 1.1.1.100). Catalysed by 3-oxoacyl-[acyl-carrier protein] reductase: EHE19_008060, EHE19_009095, fabG (EHE19_010580).
3) (3R)-3-Hydroxybutanoyl-[acyl-carrier protein] <=> But-2-enoyl-[acyl-carrier protein]. (3R)-3-Hydroxybutanoyl-[acyl-carrier protein] <=> But-2-enoyl-[acyl-carrier protein] + H2O (R04428, EC 4.2.1.59). Catalysed by 3-hydroxyacyl-[acyl-carrier-protein] dehydratase: fabZ (EHE19_002520).
4) But-2-enoyl-[acyl-carrier protein] <=> Butyryl-[acp]. Butyryl-[acp] + NAD+ <=> But-2-enoyl-[acyl-carrier protein] + NADH + H+ (R04429, EC 1.3.1.9). Catalysed by enoyl-[acyl-carrier protein] reductase / trans-2-enoyl-CoA reductase (NAD+): EHE19_005275.
5) Butyryl-[acp] + Malonyl-[acyl-carrier protein] <=> 3-Oxohexanoyl-[acp]. Butyryl-[acp] + Malonyl-[acyl-carrier protein] <=> 3-Oxohexanoyl-[acp] + CO2 + Acyl-carrier protein (R04952, EC 2.3.1.179). Catalysed by 3-oxoacyl-[acyl-carrier-protein] synthase II: fabF.
6) 3-Oxohexanoyl-[acp] <=> (3R)-3-Hydroxyhexanoyl-[acyl-carrier protein]. (3R)-3-Hydroxyhexanoyl-[acyl-carrier protein] + NADP+ <=> 3-Oxohexanoyl-[acp] + NADPH + H+ (R04953, EC 1.1.1.100). Catalysed by 3-oxoacyl-[acyl-carrier protein] reductase: EHE19_008060, EHE19_009095, fabG.
7) (3R)-3-Hydroxyhexanoyl-[acyl-carrier protein] <=> trans-Hex-2-enoyl-[acp]. (3R)-3-Hydroxyhexanoyl-[acyl-carrier protein] <=> trans-Hex-2-enoyl-[acp] + H2O (R04954, EC 4.2.1.59). Catalysed by 3-hydroxyacyl-[acyl-carrier-protein] dehydratase: fabZ.
8) trans-Hex-2-enoyl-[acp] <=> Hexanoyl-[acp]. Hexanoyl-[acp] + NAD+ <=> trans-Hex-2-enoyl-[acp] + NADH + H+ (R04955, EC 1.3.1.9). Catalysed by enoyl-[acyl-carrier protein] reductase / trans-2-enoyl-CoA reductase (NAD+): EHE19_005275.
9) Hexanoyl-[acp] + Malonyl-[acyl-carrier protein] <=> 3-Oxooctanoyl-[acp]. Hexanoyl-[acp] + Malonyl-[acyl-carrier protein] <=> 3-Oxooctanoyl-[acp] + CO2 + Acyl-carrier protein (R04957, EC 2.3.1.179). Catalysed by 3-oxoacyl-[acyl-carrier-protein] synthase II: fabF.
10) 3-Oxooctanoyl-[acp] <=> (3R)-3-Hydroxyoctanoyl-[acyl-carrier protein]. (3R)-3-Hydroxyoctanoyl-[acyl-carrier protein] + NADP+ <=> 3-Oxooctanoyl-[acp] + NADPH + H+ (R04536, EC 1.1.1.100). Catalysed by 3-oxoacyl-[acyl-carrier protein] reductase: EHE19_008060, EHE19_009095, fabG.
11) (3R)-3-Hydroxyoctanoyl-[acyl-carrier protein] <=> trans-Oct-2-enoyl-[acp]. (3R)-3-Hydroxyoctanoyl-[acyl-carrier protein] <=> trans-Oct-2-enoyl-[acp] + H2O (R04537, EC 4.2.1.59). Catalysed by 3-hydroxyacyl-[acyl-carrier-protein] dehydratase: fabZ.
12) trans-Oct-2-enoyl-[acp] <=> Octanoyl-[acp]. Octanoyl-[acp] + NAD+ <=> trans-Oct-2-enoyl-[acp] + NADH + H+ (R04958, EC 1.3.1.9). Catalysed by enoyl-[acyl-carrier protein] reductase / trans-2-enoyl-CoA reductase (NAD+): EHE19_005275.
13) Octanoyl-[acp] + Malonyl-[acyl-carrier protein] <=> 3-Oxodecanoyl-[acp]. Octanoyl-[acp] + Malonyl-[acyl-carrier protein] <=> 3-Oxodecanoyl-[acp] + CO2 + Acyl-carrier protein (R04960, EC 2.3.1.179). Catalysed by 3-oxoacyl-[acyl-carrier-protein] synthase II: fabF.
14) 3-Oxodecanoyl-[acp] <=> (3R)-3-Hydroxydecanoyl-[acyl-carrier protein]. (3R)-3-Hydroxydecanoyl-[acyl-carrier protein] + NADP+ <=> 3-Oxodecanoyl-[acp] + NADPH (R04534, EC 1.1.1.100). Catalysed by 3-oxoacyl-[acyl-carrier protein] reductase: EHE19_008060, EHE19_009095, fabG.
15) (3R)-3-Hydroxydecanoyl-[acyl-carrier protein] <=> trans-Dec-2-enoyl-[acp]. (3R)-3-Hydroxydecanoyl-[acyl-carrier protein] <=> trans-Dec-2-enoyl-[acp] + H2O (R04535, EC 4.2.1.59). Catalysed by 3-hydroxyacyl-[acyl-carrier-protein] dehydratase: fabZ.
16) trans-Dec-2-enoyl-[acp] <=> Decanoyl-[acp]. Decanoyl-[acp] + NAD+ <=> trans-Dec-2-enoyl-[acp] + NADH + H+ (R04961, EC 1.3.1.9). Catalysed by enoyl-[acyl-carrier protein] reductase / trans-2-enoyl-CoA reductase (NAD+): EHE19_005275.
17) Decanoyl-[acp] + Malonyl-[acyl-carrier protein] <=> 3-Oxododecanoyl-[acp]. Decanoyl-[acp] + Malonyl-[acyl-carrier protein] <=> 3-Oxododecanoyl-[acp] + CO2 + Acyl-carrier protein (R04963, EC 2.3.1.179). Catalysed by 3-oxoacyl-[acyl-carrier-protein] synthase II: fabF.
18) 3-Oxododecanoyl-[acp] <=> (3R)-3-Hydroxydodecanoyl-[acyl-carrier protein]. (3R)-3-Hydroxydodecanoyl-[acyl-carrier protein] + NADP+ <=> 3-Oxododecanoyl-[acp] + NADPH + H+ (R04964, EC 1.1.1.100). Catalysed by 3-oxoacyl-[acyl-carrier protein] reductase: EHE19_008060, EHE19_009095, fabG.
19) (3R)-3-Hydroxydodecanoyl-[acyl-carrier protein] <=> trans-Dodec-2-enoyl-[acp]. (3R)-3-Hydroxydodecanoyl-[acyl-carrier protein] <=> trans-Dodec-2-enoyl-[acp] + H2O (R04965, EC 4.2.1.59). Catalysed by 3-hydroxyacyl-[acyl-carrier-protein] dehydratase: fabZ.
20) trans-Dodec-2-enoyl-[acp] <=> Dodecanoyl-[acyl-carrier protein]. Dodecanoyl-[acyl-carrier protein] + NAD+ <=> trans-Dodec-2-enoyl-[acp] + NADH + H+ (R04724, EC 1.3.1.9). Catalysed by enoyl-[acyl-carrier protein] reductase / trans-2-enoyl-CoA reductase (NAD+): EHE19_005275.
21) Dodecanoyl-[acyl-carrier protein] + Malonyl-[acyl-carrier protein] <=> 3-Oxotetradecanoyl-[acp]. Dodecanoyl-[acyl-carrier protein] + Malonyl-[acyl-carrier protein] <=> 3-Oxotetradecanoyl-[acp] + CO2 + Acyl-carrier protein (R04726, EC 2.3.1.179). Catalysed by 3-oxoacyl-[acyl-carrier-protein] synthase II: fabF.
22) 3-Oxotetradecanoyl-[acp] <=> (3R)-3-Hydroxytetradecanoyl-[acyl-carrier protein]. (3R)-3-Hydroxytetradecanoyl-[acyl-carrier protein] + NADP+ <=> 3-Oxotetradecanoyl-[acp] + NADPH + H+ (R04566, EC 1.1.1.100). Catalysed by 3-oxoacyl-[acyl-carrier protein] reductase: EHE19_008060, EHE19_009095, fabG.
23) (3R)-3-Hydroxytetradecanoyl-[acyl-carrier protein] <=> trans-Tetradec-2-enoyl-[acp]. (3R)-3-Hydroxytetradecanoyl-[acyl-carrier protein] <=> trans-Tetradec-2-enoyl-[acp] + H2O (R04568, EC 4.2.1.59). Catalysed by 3-hydroxyacyl-[acyl-carrier-protein] dehydratase: fabZ.
24) trans-Tetradec-2-enoyl-[acp] <=> Tetradecanoyl-[acp]. Tetradecanoyl-[acp] + NAD+ <=> trans-Tetradec-2-enoyl-[acp] + NADH + H+ (R04966, EC 1.3.1.9). Catalysed by enoyl-[acyl-carrier protein] reductase / trans-2-enoyl-CoA reductase (NAD+): EHE19_005275.
25) Tetradecanoyl-[acp] + Malonyl-[acyl-carrier protein] <=> 3-Oxohexadecanoyl-[acp]. Tetradecanoyl-[acp] + Malonyl-[acyl-carrier protein] <=> 3-Oxohexadecanoyl-[acp] + CO2 + Acyl-carrier protein (R04968, EC 2.3.1.179). Catalysed by 3-oxoacyl-[acyl-carrier-protein] synthase II: fabF.
26) 3-Oxohexadecanoyl-[acp] <=> (3R)-3-Hydroxypalmitoyl-[acyl-carrier protein]. (3R)-3-Hydroxypalmitoyl-[acyl-carrier protein] + NADP+ <=> 3-Oxohexadecanoyl-[acp] + NADPH + H+ (R04543, EC 1.1.1.100). Catalysed by 3-oxoacyl-[acyl-carrier protein] reductase: EHE19_008060, EHE19_009095, fabG.
27) (3R)-3-Hydroxypalmitoyl-[acyl-carrier protein] <=> trans-Hexadec-2-enoyl-[acp]. (3R)-3-Hydroxypalmitoyl-[acyl-carrier protein] <=> trans-Hexadec-2-enoyl-[acp] + H2O (R04544, EC 4.2.1.59). Catalysed by 3-hydroxyacyl-[acyl-carrier-protein] dehydratase: fabZ.
28) trans-Hexadec-2-enoyl-[acp] <=> Hexadecanoyl-[acp]. Hexadecanoyl-[acp] + NAD+ <=> trans-Hexadec-2-enoyl-[acp] + NADH + H+ (R04969, EC 1.3.1.9). Catalysed by enoyl-[acyl-carrier protein] reductase / trans-2-enoyl-CoA reductase (NAD+): EHE19_005275.

[Reaction sequence 2]
1) Pyruvate <=> (S)-2-Acetolactate. (S)-2-Acetolactate + CO2 <=> 2 Pyruvate (R00226, EC 2.2.1.6). Catalysed by acetolactate synthase I/II/III large subunit: ilvB (EHE19_017335), ilvB (EHE19_018825); acetolactate synthase I/III small subunit: ilvN (EHE19_018820).
2) (S)-2-Acetolactate <=> 3-Hydroxy-3-methyl-2-oxobutanoic acid (R05071, EC 1.1.1.86). Catalysed by ketol-acid reductoisomerase: ilvC (EHE19_018815).
3) 3-Hydroxy-3-methyl-2-oxobutanoic acid => (R)-2,3-Dihydroxy-3-methylbutanoate. (R)-2,3-Dihydroxy-3-methylbutanoate + NADP+ <=> 3-Hydroxy-3-methyl-2-oxobutanoic acid + NADPH + H+ (R04440, EC 1.1.1.86). Catalysed by ketol-acid reductoisomerase: ilvC.
  Alternative to steps 2-3: (S)-2-Acetolactate => (R)-2,3-Dihydroxy-3-methylbutanoate. (R)-2,3-Dihydroxy-3-methylbutanoate + NADP+ <=> (S)-2-Acetolactate + NADPH + H+ (R04439, EC 1.1.1.86). Catalysed by ketol-acid reductoisomerase: ilvC.
4) (R)-2,3-Dihydroxy-3-methylbutanoate <=> 3-Methyl-2-oxobutanoic acid. (R)-2,3-Dihydroxy-3-methylbutanoate <=> 3-Methyl-2-oxobutanoic acid + H2O (R04441, EC 4.2.1.9). Catalysed by dihydroxy-acid dehydratase: ilvD (EHE19_017340).
5) 3-Methyl-2-oxobutanoic acid <=> L-Valine. L-Valine + 2-Oxoglutarate <=> 3-Methyl-2-oxobutanoic acid + L-Glutamate (R01214, EC 2.6.1.42). Catalysed by branched-chain amino acid aminotransferase: EHE19_009165, EHE19_011140, EHE19_014680.
6) New starting compound: 2-Oxobutanoate <=> (S)-2-Aceto-2-hydroxybutanoate. Pyruvate + 2-Oxobutanoate <=> (S)-2-Aceto-2-hydroxybutanoate + CO2 (R08648, EC 2.2.1.6). Catalysed by acetolactate synthase I/II/III large subunit: ilvB; acetolactate synthase I/III small subunit: ilvN.
7) (S)-2-Aceto-2-hydroxybutanoate <=> (R)-3-Hydroxy-3-methyl-2-oxopentanoate (R05069, EC 1.1.1.86). Catalysed by ketol-acid reductoisomerase: ilvC.
8) (R)-3-Hydroxy-3-methyl-2-oxopentanoate => (R)-2,3-Dihydroxy-3-methylpentanoate. (R)-2,3-Dihydroxy-3-methylpentanoate + NADP+ <=> (R)-3-Hydroxy-3-methyl-2-oxopentanoate + NADPH + H+ (R05068, EC 1.1.1.86). Catalysed by ketol-acid reductoisomerase: ilvC.
9) (R)-2,3-Dihydroxy-3-methylpentanoate <=> (S)-3-Methyl-2-oxopentanoic acid. (R)-2,3-Dihydroxy-3-methylpentanoate <=> (S)-3-Methyl-2-oxopentanoic acid + H2O (R05070, EC 4.2.1.9). Catalysed by dihydroxy-acid dehydratase: ilvD.
10) (S)-3-Methyl-2-oxopentanoic acid <=> L-Isoleucine. L-Isoleucine + 2-Oxoglutarate <=> (S)-3-Methyl-2-oxopentanoic acid + L-Glutamate (R02199, EC 2.6.1.42). Catalysed by branched-chain amino acid aminotransferase: EHE19_009165, EHE19_011140, EHE19_014680.

[Reaction sequence 3]
1) 5-Phospho-alpha-D-ribose 1-diphosphate <=> 1-(5-Phospho-D-ribosyl)-ATP. 1-(5-Phospho-D-ribosyl)-ATP + Diphosphate <=> ATP + 5-Phospho-alpha-D-ribose 1-diphosphate (R01071, EC 2.4.2.17). Catalysed by ATP phosphoribosyltransferase: EHE19_003635; ATP phosphoribosyltransferase regulatory subunit: hisZ (EHE19_003630).
2) 1-(5-Phospho-D-ribosyl)-ATP <=> Phosphoribosyl-AMP. 1-(5-Phospho-D-ribosyl)-ATP + H2O <=> Phosphoribosyl-AMP + Diphosphate (R04035, EC 3.6.1.31). Catalysed by phosphoribosyl-AMP cyclohydrolase / phosphoribosyl-ATP pyrophosphohydrolase: EHE19_003675.
3) Phosphoribosyl-AMP <=> 5-(5-Phospho-D-ribosylaminoformimino)-1-(5-phosphoribosyl)-imidazole-4-carboxamide. Phosphoribosyl-AMP + H2O <=> 5-(5-Phospho-D-ribosylaminoformimino)-1-(5-phosphoribosyl)-imidazole-4-carboxamide (R04037, EC 3.5.4.19). Catalysed by phosphoribosyl-AMP cyclohydrolase / phosphoribosyl-ATP pyrophosphohydrolase: EHE19_003675.
4) 5-(5-Phospho-D-ribosylaminoformimino)-1-(5-phosphoribosyl)-imidazole-4-carboxamide <=> N-(5'-Phospho-D-1'-ribulosylformimino)-5-amino-1-(5''-phospho-D-ribosyl)-4-imidazolecarboxamide (R04640, EC 5.3.1.16). Catalysed by phosphoribosylformimino-5-aminoimidazole carboxamide ribotide isomerase: hisA (EHE19_003665).
5) N-(5'-Phospho-D-1'-ribulosylformimino)-5-amino-1-(5''-phospho-D-ribosyl)-4-imidazolecarboxamide <=> D-erythro-1-(Imidazol-4-yl)glycerol 3-phosphate. N-(5'-Phospho-D-1'-ribulosylformimino)-5-amino-1-(5''-phospho-D-ribosyl)-4-imidazolecarboxamide + L-Glutamine <=> D-erythro-1-(Imidazol-4-yl)glycerol 3-phosphate + 1-(5'-Phosphoribosyl)-5-amino-4-imidazolecarboxamide + L-Glutamate (R04558, EC 4.3.2.10). Catalysed by imidazole glycerol-phosphate synthase subunit HisF: hisF (EHE19_003670); imidazole glycerol-phosphate synthase subunit HisH: hisH (EHE19_003660).
6) D-erythro-1-(Imidazol-4-yl)glycerol 3-phosphate <=> 3-(Imidazol-4-yl)-2-oxopropyl phosphate. D-erythro-1-(Imidazol-4-yl)glycerol 3-phosphate <=> 3-(Imidazol-4-yl)-2-oxopropyl phosphate + H2O (R03457, EC 4.2.1.19). Catalysed by imidazoleglycerol-phosphate dehydratase: hisB (EHE19_003650).
7) 3-(Imidazol-4-yl)-2-oxopropyl phosphate <=> L-Histidinol phosphate. L-Histidinol phosphate + 2-Oxoglutarate <=> 3-(Imidazol-4-yl)-2-oxopropyl phosphate + L-Glutamate (R03243, EC 2.6.1.9). Catalysed by histidinol-phosphate aminotransferase: hisC (EHE19_003645).
8) L-Histidinol phosphate <=> L-Histidinol. L-Histidinol phosphate + H2O <=> L-Histidinol + Orthophosphate (R03013, EC 3.1.3.15). Catalysed by histidinol-phosphatase (PHP family): EHE19_011410.
9) L-Histidinol <=> L-Histidinal. L-Histidinol + NAD+ <=> L-Histidinal + NADH + H+ (R03012, EC 1.1.1.23). Catalysed by histidinol dehydrogenase: hisD (EHE19_003640).
10) L-Histidinal <=> L-Histidine. L-Histidinal + H2O + NAD+ <=> L-Histidine + NADH + H+ (R01163, EC 1.1.1.23). Catalysed by histidinol dehydrogenase: hisD.

[Reaction sequence 4]
1) alpha-D-Glucose <=> alpha-D-Glucose 6-phosphate. ATP + alpha-D-Glucose <=> ADP + alpha-D-Glucose 6-phosphate (R01786, EC 2.7.1.1). Catalysed by hexokinase: EHE19_002330.
2) alpha-D-Glucose 6-phosphate <=> D-Fructose 6-phosphate (R13199, EC 5.3.1.9). Catalysed by glucose-6-phosphate isomerase: EHE19_007425.
3) D-Fructose 6-phosphate <=> D-Fructose 1,6-bisphosphate. ATP + D-Fructose 6-phosphate <=> ADP + D-Fructose 1,6-bisphosphate (R00756, EC 2.7.1.11). Catalysed by 6-phosphofructokinase 1: pfkA (EHE19_005915); ATP-dependent phosphofructokinase / diphosphate-dependent phosphofructokinase: EHE19_005510.
4) D-Fructose 1,6-bisphosphate <=> Glycerone phosphate + D-Glyceraldehyde 3-phosphate (R01068, EC 4.1.2.13). Catalysed by fructose-bisphosphate aldolase, class II: fba (EHE19_005515).
5) Glycerone phosphate <=> D-Glyceraldehyde 3-phosphate. D-Glyceraldehyde 3-phosphate <=> Glycerone phosphate (R01015, EC 5.3.1.1). Catalysed by triosephosphate isomerase (TIM): EHE19_005315.
6) D-Glyceraldehyde 3-phosphate <=> 3-Phospho-D-glyceroyl phosphate. D-Glyceraldehyde 3-phosphate + Orthophosphate + NAD+ <=> 3-Phospho-D-glyceroyl phosphate + NADH + H+ (R01061, EC 1.2.1.12). Catalysed by glyceraldehyde 3-phosphate dehydrogenase (phosphorylating): gap (EHE19_005270).
7) 3-Phospho-D-glyceroyl phosphate <=> 3-Phospho-D-glycerate. ATP + 3-Phospho-D-glycerate <=> ADP + 3-Phospho-D-glyceroyl phosphate (R01512, EC 2.7.2.3). Catalysed by phosphoglycerate kinase: pgk (EHE19_005310).
8) 3-Phospho-D-glycerate <=> 2-Phospho-D-glycerate. 2-Phospho-D-glycerate <=> 3-Phospho-D-glycerate (R01518, EC 5.4.2.12). Catalysed by 2,3-bisphosphoglycerate-independent phosphoglycerate mutase: EHE19_001160, EHE19_005320; 2,3-bisphosphoglycerate-independent phosphoglycerate mutase: EHE19_007865.
9) 2-Phospho-D-glycerate <=> Phosphoenolpyruvate. 2-Phospho-D-glycerate <=> Phosphoenolpyruvate + H2O (R00658, EC 4.2.1.11). Catalysed by enolase 1/2/3: eno (EHE19_005330).
10) Phosphoenolpyruvate <=> Pyruvate. ATP + Pyruvate <=> ADP + Phosphoenolpyruvate (R00200, EC 2.7.1.40). Catalysed by pyruvate kinase: pyk (EHE19_006110).

[Reaction sequence 5]
1) D-Glyceraldehyde 3-phosphate + Pyruvate <=> 1-Deoxy-D-xylulose 5-phosphate. Pyruvate + D-Glyceraldehyde 3-phosphate <=> 1-Deoxy-D-xylulose 5-phosphate + CO2 (R05636, EC 2.2.1.7). Catalysed by 1-deoxy-D-xylulose-5-phosphate synthase: EHE19_011250.
2) 1-Deoxy-D-xylulose 5-phosphate <=> 2-C-Methyl-D-erythritol 4-phosphate. 2-C-Methyl-D-erythritol 4-phosphate + NADP+ <=> 1-Deoxy-D-xylulose 5-phosphate + NADPH + H+ (R05688, EC 1.1.1.267). Catalysed by 1-deoxy-D-xylulose-5-phosphate reductoisomerase: EHE19_012555.
3) 2-C-Methyl-D-erythritol 4-phosphate <=> 4-(Cytidine 5'-diphospho)-2-C-methyl-D-erythritol. 2-C-Methyl-D-erythritol 4-phosphate + CTP <=> 4-(Cytidine 5'-diphospho)-2-C-methyl-D-erythritol + Diphosphate (R05633, EC 2.7.7.60). Catalysed by 2-C-methyl-D-erythritol 4-phosphate cytidylyltransferase: ispD (EHE19_003255).
4) 4-(Cytidine 5'-diphospho)-2-C-methyl-D-erythritol <=> 2-Phospho-4-(cytidine 5'-diphospho)-2-C-methyl-D-erythritol. 4-(Cytidine 5'-diphospho)-2-C-methyl-D-erythritol + ATP <=> 2-Phospho-4-(cytidine 5'-diphospho)-2-C-methyl-D-erythritol + ADP (R05634, EC 2.7.1.148). Catalysed by 4-diphosphocytidyl-2-C-methyl-D-erythritol kinase: EHE19_000115.
5) 2-Phospho-4-(cytidine 5'-diphospho)-2-C-methyl-D-erythritol <=> 2-C-Methyl-D-erythritol 2,4-cyclodiphosphate. 2-Phospho-4-(cytidine 5'-diphospho)-2-C-methyl-D-erythritol <=> 2-C-Methyl-D-erythritol 2,4-cyclodiphosphate + CMP (R05637, EC 4.6.1.12). Catalysed by 2-C-methyl-D-erythritol 2,4-cyclodiphosphate synthase: EHE19_003260.
6) 2-C-Methyl-D-erythritol 2,4-cyclodiphosphate <=> 1-Hydroxy-2-methyl-2-butenyl 4-diphosphate. 2-C-Methyl-D-erythritol 2,4-cyclodiphosphate + 2 Reduced ferredoxin <=> 1-Hydroxy-2-methyl-2-butenyl 4-diphosphate + H2O + 2 Oxidized ferredoxin (R08689, EC 1.17.7.1). Catalysed by (E)-4-hydroxy-3-methylbut-2-enyl-diphosphate synthase: ispG (EHE19_012545). Alternatively: 1-Hydroxy-2-methyl-2-butenyl 4-diphosphate + H2O + Oxidized flavodoxin <=> 2-C-Methyl-D-erythritol 2,4-cyclodiphosphate + Reduced flavodoxin (R10859, EC 1.17.7.3). Catalysed by (E)-4-hydroxy-3-methylbut-2-enyl-diphosphate synthase: ispG.
7) 1-Hydroxy-2-methyl-2-butenyl 4-diphosphate <=> Isopentenyl diphosphate. 1-Hydroxy-2-methyl-2-butenyl 4-diphosphate + 2 Reduced ferredoxin + 2 H+ <=> Isopentenyl diphosphate + 2 Oxidized ferredoxin + H2O (R05884, EC 1.17.7.4). Catalysed by 4-hydroxy-3-methylbut-2-en-1-yl diphosphate reductase: EHE19_010215.
8) Isopentenyl diphosphate <=> Dimethylallyl diphosphate (R01123, EC 5.3.3.2). Catalysed by isopentenyl-diphosphate Delta-isomerase: idi (EHE19_015125).

[Reaction sequence 6]
1) L-Aspartate <=> 4-Phospho-L-aspartate. ATP + L-Aspartate <=> ADP + 4-Phospho-L-aspartate (R00480, EC 2.7.2.4). Catalysed by aspartate kinase: EHE19_010865.
2) 4-Phospho-L-aspartate <=> L-Aspartate 4-semialdehyde. L-Aspartate 4-semialdehyde + Orthophosphate + NADP+ <=> 4-Phospho-L-aspartate + NADPH + H+ (R02291, EC 1.2.1.11). Catalysed by aspartate-semialdehyde dehydrogenase: asd (EHE19_006030).
3) L-Aspartate 4-semialdehyde <=> (2S,4S)-4-Hydroxy-2,3,4,5-tetrahydrodipicolinate. L-Aspartate 4-semialdehyde + Pyruvate <=> (2S,4S)-4-Hydroxy-2,3,4,5-tetrahydrodipicolinate + H2O (R10147, EC 4.3.3.7). Catalysed by 4-hydroxy-tetrahydrodipicolinate synthase: EHE19_010875.
4) (2S,4S)-4-Hydroxy-2,3,4,5-tetrahydrodipicolinate <=> 2,3,4,5-Tetrahydrodipicolinate. 2,3,4,5-Tetrahydrodipicolinate + NAD+ + H2O <=> (2S,4S)-4-Hydroxy-2,3,4,5-tetrahydrodipicolinate + NADH + H+ (R04198, EC 1.17.1.8). Catalysed by 4-hydroxy-tetrahydrodipicolinate reductase: EHE19_010880, dapB (EHE19_012180). Alternatively: 2,3,4,5-Tetrahydrodipicolinate + NADP+ + H2O <=> (2S,4S)-4-Hydroxy-2,3,4,5-tetrahydrodipicolinate + NADPH + H+ (R04199, EC 1.17.1.8). Catalysed by 4-hydroxy-tetrahydrodipicolinate reductase: EHE19_010880, dapB.
5) 2,3,4,5-Tetrahydrodipicolinate <=> LL-2,6-Diaminoheptanedioate. LL-2,6-Diaminoheptanedioate + 2-Oxoglutarate <=> 2,3,4,5-Tetrahydrodipicolinate + L-Glutamate + H2O (R07613, EC 2.6.1.83). Catalysed by LL-diaminopimelate aminotransferase: EHE19_004800.
6) LL-2,6-Diaminoheptanedioate <=> meso-2,6-Diaminoheptanedioate (R02735, EC 5.1.1.7). Catalysed by diaminopimelate epimerase: EHE19_004795.
7) meso-2,6-Diaminoheptanedioate <=> L-Lysine. meso-2,6-Diaminoheptanedioate <=> L-Lysine + CO2 (R00451, EC 4.1.1.20). Catalysed by diaminopimelate decarboxylase: lysA (EHE19_006345), lysA (EHE19_013090).

[Reaction sequence 7 (genes listed for only part of it)]
1) L-Aspartate <=> 4-Phospho-L-aspartate. Reaction R00480 (EHE19_010865), as in step 1 of reaction sequence 6.
2) 4-Phospho-L-aspartate <=> L-Aspartate 4-semialdehyde. Reaction R02291 (asd), as in step 2 of reaction sequence 6.
3) L-Aspartate 4-semialdehyde <=> L-Homoserine. L-Homoserine + NAD+ <=> L-Aspartate 4-semialdehyde + NADH + H+ (R01773, EC 1.1.1.3). Catalysed by homoserine dehydrogenase: EHE19_007460. Alternatively: L-Homoserine + NADP+ <=> L-Aspartate 4-semialdehyde + NADPH + H+ (R01775, EC 1.1.1.3). Catalysed by homoserine dehydrogenase: EHE19_007460.
4) L-Homoserine <=> O-Succinyl-L-homoserine. Succinyl-CoA + L-Homoserine <=> CoA + O-Succinyl-L-homoserine (R01777, EC 2.3.1.46). Catalysed by homoserine O-succinyltransferase/O-acetyltransferase: metA (EHE19_001330).
5) O-Succinyl-L-homoserine <=> L-Cystathionine. O-Succinyl-L-homoserine + L-Cysteine <=> L-Cystathionine + Succinate (R03260, EC 2.5.1.48). Catalysed by cystathionine gamma-synthase: EHE19_009570.
6) From the product of step 3: L-Homoserine <=> O-Phospho-L-homoserine. Reaction R01771. No gene is listed for this step.
7) O-Phospho-L-homoserine <=> L-Cystathionine. Reaction R13363. No gene is listed for this step.
8) L-Cystathionine <=> L-Homocysteine. L-Cystathionine + H2O <=> L-Homocysteine + Ammonia + Pyruvate (R01286, EC 4.4.1.13). Catalysed by cysteine-S-conjugate beta-lyase: EHE19_002615, EHE19_009565.
9) L-Homocysteine <=> L-Methionine. 5-Methyltetrahydrofolate + L-Homocysteine <=> Tetrahydrofolate + L-Methionine (R00946, EC 2.1.1.13). Catalysed by 5-methyltetrahydrofolate--homocysteine methyltransferase: EHE19_009965; methionine synthase / methylenetetrahydrofolate reductase (NADH): EHE19_004570.

[Reaction sequence 8]
1) Oxaloacetate + Acetyl-CoA <=> Citrate. Citrate + CoA <=> Acetyl-CoA + H2O + Oxaloacetate (R00351, EC 2.3.3.1, 2.3.3.3, 2.3.3.5). Catalysed by citrate synthase: EHE19_006105, EHE19_008585; citrate (Re)-synthase: EHE19_007700.
2) Citrate <=> Isocitrate. Citrate <=> cis-Aconitate + H2O (R01325, EC 4.2.1.3). Catalysed by aconitate hydratase: EHE19_007705. Then: Isocitrate <=> cis-Aconitate + H2O (R01900, EC 4.2.1.3). Catalysed by aconitate hydratase: EHE19_007705. Alternatively: Citrate <=> Isocitrate (R01324, EC 4.2.1.3). Catalysed by aconitate hydratase: EHE19_007705.
3) Isocitrate <=> 2-Oxoglutarate. Isocitrate + NADP+ <=> Oxalosuccinate + NADPH + H+ (R01899, EC 1.1.1.42). Catalysed by isocitrate dehydrogenase: EHE19_006085. Then: Oxalosuccinate <=> 2-Oxoglutarate + CO2 (R00268, EC 1.1.1.42). Catalysed by isocitrate dehydrogenase: EHE19_006085. Alternatively: Isocitrate + NADP+ <=> 2-Oxoglutarate + CO2 + NADPH + H+ (R00267, EC 1.1.1.42). Catalysed by isocitrate dehydrogenase: EHE19_006085.

[Reaction sequence 9]
1) D-Fructose 6-phosphate <=> D-Glucosamine 6-phosphate. L-Glutamine + D-Fructose 6-phosphate <=> L-Glutamate + D-Glucosamine 6-phosphate (R00768, EC 2.6.1.16). Catalysed by glutamine---fructose-6-phosphate transaminase (isomerizing): glmS (EHE19_006455), EHE19_009775.
2) D-Glucosamine 6-phosphate <=> alpha-D-Glucosamine 1-phosphate. alpha-D-Glucosamine 1-phosphate <=> D-Glucosamine 6-phosphate (R02060, EC 5.4.2.10). Catalysed by phosphoglucosamine mutase: EHE19_006450.
3) alpha-D-Glucosamine 1-phosphate <=> N-Acetyl-alpha-D-glucosamine 1-phosphate. Acetyl-CoA + alpha-D-Glucosamine 1-phosphate <=> CoA + N-Acetyl-alpha-D-glucosamine 1-phosphate (R05332, EC 2.3.1.157). Catalysed by bifunctional UDP-N-acetylglucosamine pyrophosphorylase / glucosamine-1-phosphate N-acetyltransferase: EHE19_002540.
4) N-Acetyl-alpha-D-glucosamine 1-phosphate <=> UDP-N-acetyl-alpha-D-glucosamine. UTP + N-Acetyl-alpha-D-glucosamine 1-phosphate <=> Diphosphate + UDP-N-acetyl-alpha-D-glucosamine (R00416, EC 2.7.7.23). Catalysed by bifunctional UDP-N-acetylglucosamine pyrophosphorylase / glucosamine-1-phosphate N-acetyltransferase: EHE19_002540.
5) UDP-N-acetyl-alpha-D-glucosamine <=> UDP-N-acetyl-3-(1-carboxyvinyl)-D-glucosamine. Phosphoenolpyruvate + UDP-N-acetyl-alpha-D-glucosamine <=> UDP-N-acetyl-3-(1-carboxyvinyl)-D-glucosamine + Orthophosphate (R00660, EC 2.5.1.7). Catalysed by UDP-N-acetylglucosamine 1-carboxyvinyltransferase: murA (EHE19_008180), murA (EHE19_017615), EHE19_018445.
6) UDP-N-acetyl-3-(1-carboxyvinyl)-D-glucosamine <=> UDP-N-acetylmuramate. UDP-N-acetylmuramate + NAD+ <=> UDP-N-acetyl-3-(1-carboxyvinyl)-D-glucosamine + NADH + H+ (R03191, EC 1.3.1.98). Catalysed by UDP-N-acetylmuramate dehydrogenase: murB (EHE19_005195). Alternatively: UDP-N-acetylmuramate + NADP+ <=> UDP-N-acetyl-3-(1-carboxyvinyl)-D-glucosamine + NADPH + H+ (R03192, EC 1.3.1.98). Catalysed by UDP-N-acetylmuramate dehydrogenase: murB.

[Reaction sequence 10]
1) Chorismate <=> Anthranilate. Chorismate + Ammonia <=> Anthranilate + Pyruvate + H2O (R00985, EC 4.1.3.27). Catalysed by anthranilate synthase component I: trpE (EHE19_002365); anthranilate synthase component II: EHE19_002360. Alternatively: Chorismate + L-Glutamine <=> Anthranilate + Pyruvate + L-Glutamate (R00986, EC 4.1.3.27). Catalysed by anthranilate synthase component I: trpE; anthranilate synthase component II: EHE19_002360.
2) Anthranilate <=> N-(5-Phospho-D-ribosyl)anthranilate. N-(5-Phospho-D-ribosyl)anthranilate + Diphosphate <=> Anthranilate + 5-Phospho-alpha-D-ribose 1-diphosphate (R01073, EC 2.4.2.18). Catalysed by anthranilate phosphoribosyltransferase: trpD (EHE19_002355), trpD (EHE19_015300), EHE19_016565.
3) N-(5-Phospho-D-ribosyl)anthranilate <=> 1-(2-Carboxyphenylamino)-1-deoxy-D-ribulose 5-phosphate (R03509, EC 5.3.1.24). Catalysed by phosphoribosylanthranilate isomerase: EHE19_002345, EHE19_015290.
4) 1-(2-Carboxyphenylamino)-1-deoxy-D-ribulose 5-phosphate <=> Indoleglycerol phosphate. 1-(2-Carboxyphenylamino)-1-deoxy-D-ribulose 5-phosphate <=> Indoleglycerol phosphate + CO2 + H2O (R03508, EC 4.1.1.48). Catalysed by indole-3-glycerol phosphate synthase: trpC (EHE19_002350), trpC (EHE19_015295).
5) Indoleglycerol phosphate <=> L-Tryptophan. L-Serine + Indoleglycerol phosphate <=> L-Tryptophan + D-Glyceraldehyde 3-phosphate + H2O (R02722, EC 4.2.1.20). Catalysed by tryptophan synthase alpha chain: EHE19_002335, EHE19_015280; tryptophan synthase beta chain: trpB (EHE19_002340), trpB (EHE19_015285); tryptophan synthase beta chain: EHE19_004640.

[Reaction sequence 11]
1) L-Glutamate <=> N-Acetyl-L-glutamate. Acetyl-CoA + L-Glutamate <=> CoA + N-Acetyl-L-glutamate (R00259, EC 2.3.1.1). Catalysed by glutamate N-acetyltransferase / amino-acid N-acetyltransferase: argJ (EHE19_008025).
2) N-Acetyl-L-glutamate <=> N-Acetyl-L-glutamate 5-phosphate. ATP + N-Acetyl-L-glutamate <=> ADP + N-Acetyl-L-glutamate 5-phosphate (R02649, EC 2.7.2.8). Catalysed by acetylglutamate kinase: argB (EHE19_003040).
3) N-Acetyl-L-glutamate 5-phosphate <=> N-Acetyl-L-glutamate 5-semialdehyde. N-Acetyl-L-glutamate 5-semialdehyde + Orthophosphate + NADP+ <=> N-Acetyl-L-glutamate 5-phosphate + NADPH + H+ (R03443, EC 1.2.1.38). Catalysed by N-acetyl-gamma-glutamyl-phosphate reductase: argC (EHE19_003045).
4) N-Acetyl-L-glutamate 5-semialdehyde <=> N-Acetylornithine. N-Acetylornithine + 2-Oxoglutarate <=> N-Acetyl-L-glutamate 5-semialdehyde + L-Glutamate (R02283, EC 2.6.1.11). Catalysed by acetylornithine/N-succinyldiaminopimelate aminotransferase: EHE19_003035.
5) N-Acetylornithine <=> L-Ornithine. N-Acetylornithine + L-Glutamate <=> L-Ornithine + N-Acetyl-L-glutamate (R02282, EC 2.3.1.35). Catalysed by glutamate N-acetyltransferase / amino-acid N-acetyltransferase: argJ.

[Reaction sequence 12]
1) D-Glucuronate <=> D-Fructuronate (R01482, EC 5.3.1.12). Catalysed by glucuronate isomerase: uxaC (EHE19_002100).
2) D-Fructuronate <=> D-Mannonate. D-Mannonate + NAD+ <=> D-Fructuronate + NADH + H+ (R02454, EC 1.1.1.57). Catalysed by fructuronate reductase: EHE19_002120.
3) D-Mannonate <=> 2-Dehydro-3-deoxy-D-gluconate. D-Mannonate <=> 2-Dehydro-3-deoxy-D-gluconate + H2O (R05606, EC 4.2.1.8). Catalysed by mannonate dehydratase: uxuA (EHE19_002125).
4) 2-Dehydro-3-deoxy-D-gluconate <=> 2-Dehydro-3-deoxy-6-phospho-D-gluconate. ATP + 2-Dehydro-3-deoxy-D-gluconate <=> ADP + 2-Dehydro-3-deoxy-6-phospho-D-gluconate (R01541, EC 2.7.1.45). Catalysed by 2-dehydro-3-deoxygluconokinase: EHE19_002110.

This pathway is Metabolic pathways - Ruminiclostridium herbifermentans.
KEGG pathway rher01100
Class: Pathway map
